Metabolic pathways - Thermococcus chitonophagus (part 1 of 3)
KEGG pathway tch01100
Organism: Thermococcus chitonophagus (Prokaryotes > Archaea > Methanobacteriota > Thermococcus)
The steps and any description are KEGG's general ones. This genome's genes are matched to them by orthology.
Class: Pathway map

## Glycolysis (Embden-Meyerhof pathway), glucose => pyruvate (module M00001, complete in this genome)
Step 1: alpha-D-Glucose <=> alpha-D-Glucose 6-phosphate. alpha-D-Glucose + ADP <=> alpha-D-Glucose 6-phosphate + AMP (R09085, EC 2.7.1.147). Catalysed by ADP-dependent phosphofructokinase/glucokinase: CHITON_1323, CHITON_1878.
Step 2: alpha-D-Glucose 6-phosphate <=> D-Fructose 6-phosphate (R13199, EC 5.3.1.9). Catalysed by glucose-6-phosphate isomerase, archaeal: CHITON_0418.
Step 3: D-Fructose 6-phosphate <=> D-Fructose 1,6-bisphosphate. ADP + D-Fructose 6-phosphate <=> AMP + D-Fructose 1,6-bisphosphate (R05805, EC 2.7.1.146). Catalysed by ADP-dependent phosphofructokinase/glucokinase: CHITON_1323, CHITON_1878.
Step 4: D-Fructose 1,6-bisphosphate <=> Glycerone phosphate + D-Glyceraldehyde 3-phosphate (R01068, EC 4.1.2.13). Catalysed by fructose 1,6-bisphosphate aldolase/phosphatase: CHITON_1246; fructose-bisphosphate aldolase, class I: CHITON_0237.
Step 5: Glycerone phosphate <=> D-Glyceraldehyde 3-phosphate. D-Glyceraldehyde 3-phosphate <=> Glycerone phosphate (R01015, EC 5.3.1.1). Catalysed by triosephosphate isomerase (TIM): CHITON_0024.
Step 6: D-Glyceraldehyde 3-phosphate <=> 3-Phospho-D-glyceroyl phosphate. D-Glyceraldehyde 3-phosphate + Orthophosphate + NAD+ <=> 3-Phospho-D-glyceroyl phosphate + NADH + H+ (R01061, EC 1.2.1.59). Catalysed by glyceraldehyde-3-phosphate dehydrogenase (NAD(P)+) (phosphorylating): CHITON_2116. Alternatively: D-Glyceraldehyde 3-phosphate + Orthophosphate + NADP+ <=> 3-Phospho-D-glyceroyl phosphate + NADPH + H+ (R01063, EC 1.2.1.59). Catalysed by glyceraldehyde-3-phosphate dehydrogenase (NAD(P)+) (phosphorylating): CHITON_2116.
Step 7: 3-Phospho-D-glyceroyl phosphate <=> 3-Phospho-D-glycerate. ATP + 3-Phospho-D-glycerate <=> ADP + 3-Phospho-D-glyceroyl phosphate (R01512, EC 2.7.2.3). Catalysed by phosphoglycerate kinase: CHITON_0907.
Alternative to steps 6-7: D-Glyceraldehyde 3-phosphate <=> 3-Phospho-D-glycerate. D-Glyceraldehyde 3-phosphate + H2O + 2 Oxidized ferredoxin <=> 3-Phospho-D-glycerate + 2 H+ + 2 Reduced ferredoxin (R07159, EC 1.2.7.6). Catalysed by glyceraldehyde-3-phosphate dehydrogenase (ferredoxin): CHITON_1291.
Step 8: 3-Phospho-D-glycerate <=> 2-Phospho-D-glycerate. 2-Phospho-D-glycerate <=> 3-Phospho-D-glycerate (R01518, EC 5.4.2.12). Catalysed by 2,3-bisphosphoglycerate-independent phosphoglycerate mutase: CHITON_0124.
Step 9: 2-Phospho-D-glycerate <=> Phosphoenolpyruvate. 2-Phospho-D-glycerate <=> Phosphoenolpyruvate + H2O (R00658, EC 4.2.1.11). Catalysed by enolase 1/2/3: CHITON_0436, CHITON_1864.
Step 10: Phosphoenolpyruvate <=> Pyruvate. ATP + Pyruvate <=> ADP + Phosphoenolpyruvate (R00200, EC 2.7.1.40). Catalysed by pyruvate kinase: CHITON_0622.

## Gluconeogenesis, oxaloacetate => fructose-6P (module M00003, complete in this genome)
Step 1: Oxaloacetate <=> Phosphoenolpyruvate. GTP + Oxaloacetate <=> GDP + Phosphoenolpyruvate + CO2 (R00431, EC 4.1.1.32). Catalysed by phosphoenolpyruvate carboxykinase (GTP): CHITON_0423. Alternatively: ITP + Oxaloacetate <=> IDP + Phosphoenolpyruvate + CO2 (R00726, EC 4.1.1.32). Catalysed by phosphoenolpyruvate carboxykinase (GTP): CHITON_0423.
Step 2: Phosphoenolpyruvate <=> 2-Phospho-D-glycerate. Reaction R00658 (CHITON_0436, CHITON_1864), as in step 9 of module M00001.
Step 3: 2-Phospho-D-glycerate <=> 3-Phospho-D-glycerate. Reaction R01518 (CHITON_0124), as in step 8 of module M00001.
Step 4: 3-Phospho-D-glycerate <=> 3-Phospho-D-glyceroyl phosphate. Reaction R01512 (CHITON_0907), as in step 7 of module M00001.
Step 5: 3-Phospho-D-glyceroyl phosphate <=> D-Glyceraldehyde 3-phosphate. Reaction R01061 (CHITON_2116), as in step 6 of module M00001. Alternatively: Reaction R01063 (CHITON_2116), as in step 6 of module M00001.
Step 6: D-Glyceraldehyde 3-phosphate <=> Glycerone phosphate. Reaction R01015 (CHITON_0024), as in step 5 of module M00001.
Step 7: Glycerone phosphate + D-Glyceraldehyde 3-phosphate <=> D-Fructose 1,6-bisphosphate. Reaction R01068 (CHITON_1246, CHITON_0237), as in step 4 of module M00001.
Step 8: D-Fructose 1,6-bisphosphate <=> D-Fructose 6-phosphate. D-Fructose 1,6-bisphosphate + H2O <=> D-Fructose 6-phosphate + Orthophosphate (R00762, EC 3.1.3.11). Catalysed by fructose 1,6-bisphosphate aldolase/phosphatase: CHITON_1246.

## C5 isoprenoid biosynthesis, mevalonate pathway, archaea (module M00849, complete in this genome)
Step 1: Acetyl-CoA <=> Acetoacetyl-CoA. 2 Acetyl-CoA <=> CoA + Acetoacetyl-CoA (R00238, EC 2.3.1.9). Catalysed by acetyl-CoA C-acetyltransferase: CHITON_0663.
Step 2: Acetoacetyl-CoA + Acetyl-CoA <=> (S)-3-Hydroxy-3-methylglutaryl-CoA. (S)-3-Hydroxy-3-methylglutaryl-CoA + CoA <=> Acetyl-CoA + H2O + Acetoacetyl-CoA (R01978, EC 2.3.3.10). Catalysed by hydroxymethylglutaryl-CoA synthase: CHITON_0664.
Step 3: (S)-3-Hydroxy-3-methylglutaryl-CoA <=> (R)-Mevalonate. (R)-Mevalonate + CoA + 2 NADP+ <=> (S)-3-Hydroxy-3-methylglutaryl-CoA + 2 NADPH + 2 H+ (R02082, EC 1.1.1.34). Catalysed by hydroxymethylglutaryl-CoA reductase (NADPH): CHITON_2091.
Step 4: (R)-Mevalonate <=> (R)-5-Phosphomevalonate. ATP + (R)-Mevalonate <=> ADP + (R)-5-Phosphomevalonate (R02245, EC 2.7.1.36). Catalysed by mevalonate kinase: CHITON_1860.
Step 5: (R)-5-Phosphomevalonate <=> trans-Anhydromevalonate 5-phosphate. (R)-5-Phosphomevalonate <=> trans-Anhydromevalonate 5-phosphate + H2O (R12894, EC 4.2.1.182). Catalysed by phosphomecalonate degydratase small subunit: CHITON_1180; phosphomecalonate degydratase large subunit: CHITON_1181.
Step 6: trans-Anhydromevalonate 5-phosphate <=> Isopentenyl phosphate. trans-Anhydromevalonate 5-phosphate <=> Isopentenyl phosphate + CO2 (R12895, EC 4.1.1.126). Catalysed by flavin prenyltransferase: CHITON_0976; anhydromevalonate phosphate decarboxylase: CHITON_0854.
Step 7: From the product of step 3: (R)-Mevalonate <=> (R)-Mevalonate 3-phosphate. Reaction R10779. No gene is listed for this step.
Step 8: (R)-Mevalonate 3-phosphate <=> (R)-Mevalonate 3,5-bisphosphate. Reaction R10780. No gene is listed for this step.
Step 9: (R)-Mevalonate 3,5-bisphosphate <=> Isopentenyl phosphate. Reaction R10781. No gene is listed for this step.
Step 10: Isopentenyl phosphate <=> Isopentenyl diphosphate. ATP + Isopentenyl phosphate <=> ADP + Isopentenyl diphosphate (R10093, EC 2.7.4.26). Catalysed by isopentenyl phosphate kinase: CHITON_1859.
Step 11: Isopentenyl diphosphate <=> Dimethylallyl diphosphate (R01123, EC 5.3.3.2). Catalysed by isopentenyl-diphosphate Delta-isomerase: CHITON_0989.

## Coenzyme A biosynthesis, archaea, 2-oxoisovalerate => 4-phosphopantoate => CoA (module M00914, complete in this genome)
Step 1: 3-Methyl-2-oxobutanoic acid <=> 2-Dehydropantoate. 5,10-Methylenetetrahydrofolate + 3-Methyl-2-oxobutanoic acid + H2O <=> Tetrahydrofolate + 2-Dehydropantoate (R01226, EC 2.1.2.11). Catalysed by 3-methyl-2-oxobutanoate hydroxymethyltransferase: CHITON_0865.
Step 2: 2-Dehydropantoate <=> (R)-Pantoate. (R)-Pantoate + NADP+ <=> 2-Dehydropantoate + NADPH + H+ (R02472, EC 1.1.1.169). Catalysed by 2-dehydropantoate 2-reductase: CHITON_1680.
Step 3: (R)-Pantoate <=> (R)-4-Phosphopantoate. ATP + (R)-Pantoate <=> ADP + (R)-4-Phosphopantoate (R09378, EC 2.7.1.169). Catalysed by pantoate kinase: CHITON_2111.
Step 4: (R)-4-Phosphopantoate <=> D-4'-Phosphopantothenate. ATP + (R)-4-Phosphopantoate + beta-Alanine <=> AMP + Diphosphate + D-4'-Phosphopantothenate (R09379, EC 6.3.2.36). Catalysed by 4-phosphopantoate---beta-alanine ligase: CHITON_1690.
Step 5: D-4'-Phosphopantothenate <=> (R)-4'-Phosphopantothenoyl-L-cysteine. CTP + D-4'-Phosphopantothenate + L-Cysteine <=> CMP + Diphosphate + (R)-4'-Phosphopantothenoyl-L-cysteine (R04231, EC 6.3.2.5). Catalysed by phosphopantothenoylcysteine decarboxylase / phosphopantothenate---cysteine ligase: CHITON_1638.
Step 6: (R)-4'-Phosphopantothenoyl-L-cysteine <=> Pantetheine 4'-phosphate. (R)-4'-Phosphopantothenoyl-L-cysteine <=> Pantetheine 4'-phosphate + CO2 (R03269, EC 4.1.1.36). Catalysed by phosphopantothenoylcysteine decarboxylase / phosphopantothenate---cysteine ligase: CHITON_1638.
Step 7: Pantetheine 4'-phosphate <=> Dephospho-CoA. ATP + Pantetheine 4'-phosphate <=> Diphosphate + Dephospho-CoA (R03035, EC 2.7.7.3). Catalysed by pantetheine-phosphate adenylyltransferase: CHITON_1065.
Step 8: Dephospho-CoA <=> CoA. GTP + Dephospho-CoA <=> GDP + CoA (R12608, EC 2.7.1.237). Catalysed by GTP-dependent dephospho-CoA kinase: CHITON_0468.

## Pentose bisphosphate pathway (nucleoside degradation), archaea, nucleoside/NMP => 3-PGA/glycerone phosphate (module M00968, complete in this genome)
Step 1: Uridine <=> alpha-D-Ribose 1-phosphate. Reaction R01876. No gene is listed for this step.
Step 2: New starting compound: Guanosine <=> alpha-D-Ribose 1-phosphate. Guanosine + Orthophosphate <=> Guanine + alpha-D-Ribose 1-phosphate (R02147, EC 2.4.2.15). Catalysed by guanosine phosphorylase: CHITON_0993.
Step 3: alpha-D-Ribose 1-phosphate <=> D-Ribose 1,5-bisphosphate. ADP + alpha-D-Ribose 1-phosphate <=> AMP + D-Ribose 1,5-bisphosphate (R11535, EC 2.7.1.212). Catalysed by alpha-D-ribose-1-phosphate 5-kinase (ADP): CHITON_2127.
Step 4: New starting compound: AMP <=> D-Ribose 1,5-bisphosphate. AMP + Orthophosphate <=> Adenine + D-Ribose 1,5-bisphosphate (R10836, EC 2.4.2.57). Catalysed by AMP phosphorylase: CHITON_1834.
Step 5: New starting compound: CMP <=> D-Ribose 1,5-bisphosphate. CMP + Orthophosphate <=> Cytosine + D-Ribose 1,5-bisphosphate (R10837, EC 2.4.2.57). Catalysed by AMP phosphorylase: CHITON_1834.
Step 6: New starting compound: UMP <=> D-Ribose 1,5-bisphosphate. UMP + Orthophosphate <=> Uracil + D-Ribose 1,5-bisphosphate (R10838, EC 2.4.2.57). Catalysed by AMP phosphorylase: CHITON_1834.
Step 7: D-Ribose 1,5-bisphosphate <=> D-Ribulose 1,5-bisphosphate (R10555, EC 5.3.1.29). Catalysed by ribose 1,5-bisphosphate isomerase: CHITON_0339.
Step 8: D-Ribulose 1,5-bisphosphate <=> 3-Phospho-D-glycerate. D-Ribulose 1,5-bisphosphate + Oxygen <=> 3-Phospho-D-glycerate + 2-Phosphoglycolate (R03140, EC 4.1.1.39). Catalysed by ribulose-bisphosphate carboxylase large chain: CHITON_0596.
Step 9: From the product of step 7: D-Ribulose 1,5-bisphosphate <=> D-Ribulose 1-phosphate. Reaction R13090. No gene is listed for this step.
Step 10: D-Ribulose 1-phosphate <=> Glycerone phosphate. D-Ribulose 1-phosphate <=> Glycerone phosphate + Glycolaldehyde (R12696, EC 4.1.2.17). Catalysed by L-fuculose-phosphate aldolase: CHITON_0326.

## Citrate cycle, first carbon oxidation, oxaloacetate => 2-oxoglutarate (module M00010, complete in this genome)
Step 1: Oxaloacetate + Acetyl-CoA <=> Citrate. Citrate + CoA <=> Acetyl-CoA + H2O + Oxaloacetate (R00351, EC 2.3.3.5). Catalysed by 2-methylcitrate synthase: CHITON_0508.
Step 2: Citrate <=> Isocitrate. Citrate <=> cis-Aconitate + H2O (R01325, EC 4.2.1.3). Catalysed by aconitate hydratase A / 2-methylisocitrate dehydratase: CHITON_0510. Then: Isocitrate <=> cis-Aconitate + H2O (R01900, EC 4.2.1.3). Catalysed by aconitate hydratase A / 2-methylisocitrate dehydratase: CHITON_0510. Alternatively: Citrate <=> Isocitrate (R01324, EC 4.2.1.3). Catalysed by aconitate hydratase A / 2-methylisocitrate dehydratase: CHITON_0510.
Step 3: Isocitrate <=> 2-Oxoglutarate. Isocitrate + NADP+ <=> Oxalosuccinate + NADPH + H+ (R01899, EC 1.1.1.42). Catalysed by isocitrate dehydrogenase: CHITON_0509. Then: Oxalosuccinate <=> 2-Oxoglutarate + CO2 (R00268, EC 1.1.1.42). Catalysed by isocitrate dehydrogenase: CHITON_0509. Alternatively: Isocitrate + NADP+ <=> 2-Oxoglutarate + CO2 + NADPH + H+ (R00267, EC 1.1.1.42). Catalysed by isocitrate dehydrogenase: CHITON_0509.

## Shikimate pathway, phosphoenolpyruvate + erythrose-4P => chorismate (module M00022, complete in this genome)
Step 1: Phosphoenolpyruvate + D-Erythrose 4-phosphate <=> 2-Dehydro-3-deoxy-D-arabino-heptonate 7-phosphate. Reaction R01826. No gene is listed for this step.
Step 2: 2-Dehydro-3-deoxy-D-arabino-heptonate 7-phosphate <=> 3-Dehydroquinate. 2-Dehydro-3-deoxy-D-arabino-heptonate 7-phosphate <=> 3-Dehydroquinate + Orthophosphate (R03083, EC 4.2.3.4). Catalysed by 3-dehydroquinate synthase: CHITON_1970.
Step 3: 3-Dehydroquinate <=> 3-Dehydroshikimate. 3-Dehydroquinate <=> 3-Dehydroshikimate + H2O (R03084, EC 4.2.1.10). Catalysed by 3-dehydroquinate dehydratase I: CHITON_1969.
Step 4: 3-Dehydroshikimate <=> Shikimate. Shikimate + NADP+ <=> 3-Dehydroshikimate + NADPH + H+ (R02413, EC 1.1.1.25). Catalysed by shikimate dehydrogenase: CHITON_1968.
Step 5: Shikimate <=> Shikimate 3-phosphate. ATP + Shikimate <=> ADP + Shikimate 3-phosphate (R02412, EC 2.7.1.71). Catalysed by shikimate kinase: CHITON_1967.
Step 6: Shikimate 3-phosphate <=> 5-O-(1-Carboxyvinyl)-3-phosphoshikimate. Phosphoenolpyruvate + Shikimate 3-phosphate <=> Orthophosphate + 5-O-(1-Carboxyvinyl)-3-phosphoshikimate (R03460, EC 2.5.1.19). Catalysed by 3-phosphoshikimate 1-carboxyvinyltransferase: CHITON_1959.
Step 7: 5-O-(1-Carboxyvinyl)-3-phosphoshikimate <=> Chorismate. 5-O-(1-Carboxyvinyl)-3-phosphoshikimate <=> Chorismate + Orthophosphate (R01714, EC 4.2.3.5). Catalysed by chorismate synthase: CHITON_1958.

## Tryptophan biosynthesis, chorismate => tryptophan (module M00023, complete in this genome)
Step 1: Chorismate <=> Anthranilate. Chorismate + Ammonia <=> Anthranilate + Pyruvate + H2O (R00985, EC 4.1.3.27). Catalysed by anthranilate synthase component I: CHITON_1950; anthranilate synthase component II: CHITON_1951. Alternatively: Chorismate + L-Glutamine <=> Anthranilate + Pyruvate + L-Glutamate (R00986, EC 4.1.3.27). Catalysed by anthranilate synthase component I: CHITON_1950; anthranilate synthase component II: CHITON_1951.
Step 2: Anthranilate <=> N-(5-Phospho-D-ribosyl)anthranilate. N-(5-Phospho-D-ribosyl)anthranilate + Diphosphate <=> Anthranilate + 5-Phospho-alpha-D-ribose 1-diphosphate (R01073, EC 2.4.2.18). Catalysed by anthranilate phosphoribosyltransferase: CHITON_1949.
Step 3: N-(5-Phospho-D-ribosyl)anthranilate <=> 1-(2-Carboxyphenylamino)-1-deoxy-D-ribulose 5-phosphate (R03509, EC 5.3.1.24). Catalysed by phosphoribosylanthranilate isomerase: CHITON_1952.
Step 4: 1-(2-Carboxyphenylamino)-1-deoxy-D-ribulose 5-phosphate <=> Indoleglycerol phosphate. 1-(2-Carboxyphenylamino)-1-deoxy-D-ribulose 5-phosphate <=> Indoleglycerol phosphate + CO2 + H2O (R03508, EC 4.1.1.48). Catalysed by indole-3-glycerol phosphate synthase: CHITON_1948.
Step 5: Indoleglycerol phosphate <=> L-Tryptophan. L-Serine + Indoleglycerol phosphate <=> L-Tryptophan + D-Glyceraldehyde 3-phosphate + H2O (R02722, EC 4.2.1.20). Catalysed by tryptophan synthase alpha chain: CHITON_1954; tryptophan synthase beta chain: CHITON_1953; tryptophan synthase beta chain: CHITON_1819.

## Threonine biosynthesis, aspartate => homoserine => threonine (module M00018, complete in this genome)
Step 1: L-Aspartate <=> 4-Phospho-L-aspartate. ATP + L-Aspartate <=> ADP + 4-Phospho-L-aspartate (R00480, EC 2.7.2.4). Catalysed by aspartate kinase: CHITON_0912, CHITON_0913.
Step 2: 4-Phospho-L-aspartate <=> L-Aspartate 4-semialdehyde. L-Aspartate 4-semialdehyde + Orthophosphate + NADP+ <=> 4-Phospho-L-aspartate + NADPH + H+ (R02291, EC 1.2.1.11). Catalysed by aspartate-semialdehyde dehydrogenase: CHITON_0909.
Step 3: L-Aspartate 4-semialdehyde <=> L-Homoserine. L-Homoserine + NAD+ <=> L-Aspartate 4-semialdehyde + NADH + H+ (R01773, EC 1.1.1.3). Catalysed by homoserine dehydrogenase: CHITON_0756. Alternatively: L-Homoserine + NADP+ <=> L-Aspartate 4-semialdehyde + NADPH + H+ (R01775, EC 1.1.1.3). Catalysed by homoserine dehydrogenase: CHITON_0756.
Step 4: L-Homoserine <=> O-Phospho-L-homoserine. ATP + L-Homoserine <=> ADP + O-Phospho-L-homoserine (R01771, EC 2.7.1.39). Catalysed by homoserine kinase: CHITON_0911.
Step 5: O-Phospho-L-homoserine <=> L-Threonine. O-Phospho-L-homoserine + H2O <=> L-Threonine + Orthophosphate (R01466, EC 4.2.3.1). Catalysed by threonine synthase: CHITON_0910, CHITON_1670, CHITON_1862.

## Lysine biosynthesis, mediated by LysW, 2-aminoadipate => lysine (module M00031, complete in this genome)
Step 1: L-2-Aminoadipate <=> LysW-gamma-L-alpha-aminoadipate. L-2-Aminoadipate + alpha-Aminoadipate carrier protein LysW + ATP <=> LysW-gamma-L-alpha-aminoadipate + ADP + Orthophosphate (R09775, EC 6.3.2.43). Catalysed by [lysine-biosynthesis-protein LysW]---L-2-aminoadipate ligase: CHITON_0428; alpha-aminoadipate-LysW ligase/glutamate-LysW ligase: CHITON_1979.
Step 2: LysW-gamma-L-alpha-aminoadipate <=> LysW-gamma-L-alpha-aminoadipyl 6-phosphate. LysW-gamma-L-alpha-aminoadipate + ATP <=> LysW-gamma-L-alpha-aminoadipyl 6-phosphate + ADP (R09776, EC 2.7.2.17). Catalysed by [amino group carrier protein]-L-2-aminoadipate/L-glutamate 6-kinase: CHITON_1977.
Step 3: LysW-gamma-L-alpha-aminoadipyl 6-phosphate <=> LysW-gamma-L-alpha-aminoadipate 6-semialdehyde. LysW-gamma-L-alpha-aminoadipyl 6-phosphate + NADPH + H+ <=> LysW-gamma-L-alpha-aminoadipate 6-semialdehyde + NADP+ + Orthophosphate (R09777, EC 1.2.1.103). Catalysed by [amino group carrier protein]-6-phospho-L-2-aminoadipate/5-phospho-L-glutamate reductase: CHITON_1978.
Step 4: LysW-gamma-L-alpha-aminoadipate 6-semialdehyde <=> LysW-gamma-L-lysine. LysW-gamma-L-alpha-aminoadipate 6-semialdehyde + L-Glutamate <=> LysW-gamma-L-lysine + 2-Oxoglutarate (R09778, EC 2.6.1.118). Catalysed by [amino-group carrier protein]-gamma-(L-lysyl/L-ornithyl)-L-glutamate aminotransferase: CHITON_1976.
Step 5: LysW-gamma-L-lysine <=> L-Lysine. LysW-gamma-L-lysine + H2O <=> L-Lysine + alpha-Aminoadipate carrier protein LysW (R09779, EC 3.5.1.130). Catalysed by [amino group carrier protein]-lysine/ornithine hydrolase: CHITON_1975.

## Pyrimidine ribonucleotide biosynthesis, UMP => UDP/UTP,CDP/CTP (module M00052, complete in this genome)
Step 1: UMP <=> UDP. ATP + UMP <=> ADP + UDP (R00158, EC 2.7.4.22). Catalysed by uridylate kinase: CHITON_1669.
Step 2: UDP <=> UTP. ATP + UDP <=> ADP + UTP (R00156, EC 2.7.4.6). Catalysed by nucleoside-diphosphate kinase: CHITON_0691.
Step 3: UTP <=> CTP. ATP + UTP + Ammonia <=> ADP + Orthophosphate + CTP (R00571, EC 6.3.4.2). Catalysed by CTP synthase: CHITON_2078. Alternatively: ATP + UTP + L-Glutamine + H2O <=> ADP + Orthophosphate + CTP + L-Glutamate (R00573, EC 6.3.4.2). Catalysed by CTP synthase: CHITON_2078.
Step 4: CTP <=> CDP. ATP + CDP <=> ADP + CTP (R00570, EC 2.7.4.6). Catalysed by nucleoside-diphosphate kinase: CHITON_0691.

## Molybdenum cofactor biosynthesis, GTP => molybdenum cofactor (module M00880, complete in this genome)
Step 1: GTP <=> (8S)-3',8-Cyclo-7,8-dihydroguanosine 5'-triphosphate. GTP + S-Adenosyl-L-methionine + Reduced acceptor <=> (8S)-3',8-Cyclo-7,8-dihydroguanosine 5'-triphosphate + 5'-Deoxyadenosine + L-Methionine + Acceptor (R09394, EC 4.1.99.22). Catalysed by GTP 3',8-cyclase: CHITON_0300.
Step 2: (8S)-3',8-Cyclo-7,8-dihydroguanosine 5'-triphosphate <=> Precursor Z. (8S)-3',8-Cyclo-7,8-dihydroguanosine 5'-triphosphate + H2O <=> Precursor Z + Diphosphate (R11372, EC 4.6.1.17). Catalysed by cyclic pyranopterin monophosphate synthase: CHITON_2098.
Step 3: Precursor Z <=> Molybdopterin. Precursor Z + 2 Thiocarboxy-[sulfur-carrier protein] <=> Molybdopterin + 2 Sulfur-carrier protein (R09395, EC 2.8.1.12). Catalysed by molybdopterin synthase catalytic subunit: CHITON_0319.
Step 4: Molybdopterin <=> Adenylated molybdopterin. ATP + Molybdopterin <=> Diphosphate + Adenylated molybdopterin (R09726, EC 2.7.7.75). Catalysed by molybdopterin adenylyltransferase: CHITON_1393.
Step 5: Adenylated molybdopterin <=> Molybdoenzyme molybdenum cofactor. Adenylated molybdopterin + Molybdate <=> Molybdoenzyme molybdenum cofactor + AMP + H2O (R09735, EC 2.10.1.1). Catalysed by molybdopterin molybdotransferase: CHITON_0610, CHITON_1879.

## Thiamine biosynthesis, archaea, AIR (+ NAD+) => TMP/TPP (module M00896, complete in this genome)
Step 1: Glycine + NAD+ <=> ADP-5-ethyl-4-methylthiazole-2-carboxylate. NAD+ + Glycine + Hydrogen sulfide <=> Nicotinamide + ADP-5-ethyl-4-methylthiazole-2-carboxylate + 3 H2O (R12026, EC 2.4.2.59). Catalysed by sulfide-dependent adenosine diphosphate thiazole synthase: CHITON_1554.
Step 2: ADP-5-ethyl-4-methylthiazole-2-carboxylate <=> 2-(2-Carboxy-4-methylthiazol-5-yl)ethyl phosphate. Reaction R10711. No gene is listed for this step.
Step 3: New starting compound: Aminoimidazole ribotide <=> 4-Amino-2-methyl-5-(phosphooxymethyl)pyrimidine. Aminoimidazole ribotide + S-Adenosyl-L-methionine <=> 4-Amino-2-methyl-5-(phosphooxymethyl)pyrimidine + 5'-Deoxyadenosine + L-Methionine + Formate + CO (R03472, EC 4.1.99.17). Catalysed by phosphomethylpyrimidine synthase: CHITON_1727.
Step 4: 4-Amino-2-methyl-5-(phosphooxymethyl)pyrimidine <=> 4-Amino-5-hydroxymethyl-2-methylpyrimidine diphosphate. ATP + 4-Amino-2-methyl-5-(phosphooxymethyl)pyrimidine <=> ADP + 4-Amino-5-hydroxymethyl-2-methylpyrimidine diphosphate (R04509, EC 2.7.4.7). Catalysed by hydroxymethylpyrimidine kinase / phosphomethylpyrimidine kinase / thiamine-phosphate diphosphorylase: CHITON_1447.
Step 5: 4-Amino-5-hydroxymethyl-2-methylpyrimidine diphosphate + 2-(2-Carboxy-4-methylthiazol-5-yl)ethyl phosphate <=> Thiamin monophosphate. 4-Amino-5-hydroxymethyl-2-methylpyrimidine diphosphate + 2-(2-Carboxy-4-methylthiazol-5-yl)ethyl phosphate <=> Thiamin monophosphate + Diphosphate + CO2 (R10712, EC 2.5.1.3). Catalysed by thiamine-phosphate pyrophosphorylase: CHITON_1448; hydroxymethylpyrimidine kinase / phosphomethylpyrimidine kinase / thiamine-phosphate diphosphorylase: CHITON_1447.
Step 6: Thiamin monophosphate <=> Thiamin diphosphate. ATP + Thiamin monophosphate <=> ADP + Thiamin diphosphate (R00617, EC 2.7.4.16). Catalysed by thiamine-monophosphate kinase: CHITON_2119.

## Adenine ribonucleotide biosynthesis, IMP => ADP,ATP (module M00049, complete in this genome)
Step 1: IMP <=> N6-(1,2-Dicarboxyethyl)-AMP. GTP + IMP + L-Aspartate <=> GDP + Orthophosphate + N6-(1,2-Dicarboxyethyl)-AMP (R01135, EC 6.3.4.4). Catalysed by adenylosuccinate synthase: CHITON_1312.
Step 2: N6-(1,2-Dicarboxyethyl)-AMP <=> AMP. N6-(1,2-Dicarboxyethyl)-AMP <=> Fumarate + AMP (R01083, EC 4.3.2.2). Catalysed by adenylosuccinate lyase: CHITON_1080.
Step 3: AMP <=> ADP. ATP + AMP <=> 2 ADP (R00127, EC 2.7.4.3). Catalysed by adenylate kinase: CHITON_1476, CHITON_2039; adenylate kinase: CHITON_1047.
Step 4: ADP <=> ATP. ATP + NDP <=> ADP + Nucleoside triphosphate (R00331, EC 2.7.4.6). Catalysed by nucleoside-diphosphate kinase: CHITON_0691.

## Polyamine biosynthesis, arginine => agmatine => putrescine => spermidine (module M00133, complete in this genome)
Step 1: L-Arginine <=> Agmatine. L-Arginine <=> Agmatine + CO2 (R00566, EC 4.1.1.19). Catalysed by arginine decarboxylase: CHITON_1845.
Step 2: Agmatine <=> Putrescine. Agmatine + H2O <=> Putrescine + Urea (R01157, EC 3.5.3.11). Catalysed by agmatinase: CHITON_0236, CHITON_1203.
Step 3: New starting compound: S-Adenosyl-L-methionine <=> S-Adenosylmethioninamine. S-Adenosyl-L-methionine + H+ <=> S-Adenosylmethioninamine + CO2 (R00178, EC 4.1.1.50). Catalysed by S-adenosylmethionine decarboxylase: CHITON_0265.
Step 4: S-Adenosylmethioninamine + Putrescine <=> Spermidine. S-Adenosylmethioninamine + Putrescine <=> 5'-Methylthioadenosine + Spermidine (R01920, EC 2.5.1.16). Catalysed by spermidine synthase: CHITON_0344.

## Leucine biosynthesis, 2-oxoisovalerate => 2-oxoisocaproate (module M00432, complete in this genome)
Step 1: 3-Methyl-2-oxobutanoic acid + Acetyl-CoA <=> alpha-Isopropylmalate. alpha-Isopropylmalate + CoA <=> Acetyl-CoA + 3-Methyl-2-oxobutanoic acid + H2O (R01213, EC 2.3.3.13). Catalysed by 2-isopropylmalate synthase: CHITON_0679, CHITON_0683, CHITON_1984.
Step 2: alpha-Isopropylmalate => (2R,3S)-3-Isopropylmalate. alpha-Isopropylmalate <=> 2-Isopropylmaleate + H2O (R03968, EC 4.2.1.33). Catalysed by 3-isopropylmalate/(R)-2-methylmalate dehydratase large subunit: CHITON_0682, CHITON_1983; 3-isopropylmalate/(R)-2-methylmalate dehydratase small subunit: CHITON_0681, CHITON_1982. Then: (2R,3S)-3-Isopropylmalate <=> 2-Isopropylmaleate + H2O (R04001, EC 4.2.1.33). Catalysed by 3-isopropylmalate/(R)-2-methylmalate dehydratase large subunit: CHITON_0682, CHITON_1983; 3-isopropylmalate/(R)-2-methylmalate dehydratase small subunit: CHITON_0681, CHITON_1982.
Step 3: (2R,3S)-3-Isopropylmalate <=> 4-Methyl-2-oxopentanoate. (2R,3S)-3-Isopropylmalate + NAD+ <=> (2S)-2-Isopropyl-3-oxosuccinate + NADH + H+ (R04426, EC 1.1.1.85). Catalysed by 3-isopropylmalate dehydrogenase: CHITON_0680. Then: 4-Methyl-2-oxopentanoate + CO2 <=> (2S)-2-Isopropyl-3-oxosuccinate (R01652). Non-enzymatic.

## Glycogen biosynthesis, glucose-1P => glycogen/starch (module M00854, complete in this genome)
Step 1: D-Glucose 1-phosphate <=> UDP-glucose. UTP + D-Glucose 1-phosphate <=> Diphosphate + UDP-glucose (R00289, EC 2.7.7.9). Catalysed by UTP--glucose-1-phosphate uridylyltransferase: CHITON_0515.
Step 2: UDP-glucose <=> Amylose. UDP-glucose + Amylose <=> UDP + Amylose (R00292, EC 2.4.1.242). Catalysed by glycogen synthase: CHITON_0170.
Step 3: From the substrate of step 1: D-Glucose 1-phosphate <=> ADP-glucose. Reaction R00948. No gene is listed for this step.
Step 4: ADP-glucose <=> Amylose. ADP-glucose + Amylose <=> ADP + Amylose (R02421, EC 2.4.1.242). Catalysed by glycogen synthase: CHITON_0170.
Step 5: Amylose <=> Starch (R02110, EC 2.4.1.18). Catalysed by 1,4-alpha-glucan branching enzyme: CHITON_1683.

## UDP-GlcNAc biosynthesis, prokaryotes, Fru-6P => UDP-GlcNAc (module M00909, complete in this genome)
Step 1: D-Fructose 6-phosphate <=> D-Glucosamine 6-phosphate. L-Glutamine + D-Fructose 6-phosphate <=> L-Glutamate + D-Glucosamine 6-phosphate (R00768, EC 2.6.1.16). Catalysed by glutamine---fructose-6-phosphate transaminase (isomerizing): CHITON_0377, CHITON_0810, CHITON_1402.
Step 2: D-Glucosamine 6-phosphate <=> alpha-D-Glucosamine 1-phosphate. alpha-D-Glucosamine 1-phosphate <=> D-Glucosamine 6-phosphate (R02060, EC 5.4.2.10). Catalysed by phosphoglucosamine mutase: CHITON_0982.
Step 3: alpha-D-Glucosamine 1-phosphate <=> N-Acetyl-alpha-D-glucosamine 1-phosphate. Acetyl-CoA + alpha-D-Glucosamine 1-phosphate <=> CoA + N-Acetyl-alpha-D-glucosamine 1-phosphate (R05332, EC 2.3.1.157). Catalysed by UDP-N-acetylglucosamine diphosphorylase / glucose-1-phosphate thymidylyltransferase / UDP-N-acetylgalactosamine diphosphorylase / glucosamine-1-phosphate N-acetyltransferase / galactosamine-1-phosphate N-acetyltransferase: CHITON_0452.
Step 4: N-Acetyl-alpha-D-glucosamine 1-phosphate <=> UDP-N-acetyl-alpha-D-glucosamine. UTP + N-Acetyl-alpha-D-glucosamine 1-phosphate <=> Diphosphate + UDP-N-acetyl-alpha-D-glucosamine (R00416, EC 2.7.7.23). Catalysed by UDP-N-acetylglucosamine diphosphorylase / glucose-1-phosphate thymidylyltransferase / UDP-N-acetylgalactosamine diphosphorylase / glucosamine-1-phosphate N-acetyltransferase / galactosamine-1-phosphate N-acetyltransferase: CHITON_0452.

## Thiamine salvage pathway, HMP/HET => TMP (module M00899, complete in this genome)
Step 1: 5-(2-Hydroxyethyl)-4-methylthiazole <=> 4-Methyl-5-(2-phosphooxyethyl)thiazole. ATP + 5-(2-Hydroxyethyl)-4-methylthiazole <=> ADP + 4-Methyl-5-(2-phosphooxyethyl)thiazole (R04448, EC 2.7.1.50). Catalysed by hydroxyethylthiazole kinase: CHITON_1449.
Step 2: New starting compound: 4-Amino-5-hydroxymethyl-2-methylpyrimidine <=> 4-Amino-2-methyl-5-(phosphooxymethyl)pyrimidine. ATP + 4-Amino-5-hydroxymethyl-2-methylpyrimidine <=> ADP + 4-Amino-2-methyl-5-(phosphooxymethyl)pyrimidine (R03471, EC 2.7.1.49). Catalysed by hydroxymethylpyrimidine kinase / phosphomethylpyrimidine kinase / thiamine-phosphate diphosphorylase: CHITON_1447.
Step 3: 4-Amino-2-methyl-5-(phosphooxymethyl)pyrimidine <=> 4-Amino-5-hydroxymethyl-2-methylpyrimidine diphosphate. Reaction R04509 (CHITON_1447), as in step 4 of module M00896.
Step 4: 4-Amino-5-hydroxymethyl-2-methylpyrimidine diphosphate + 4-Methyl-5-(2-phosphooxyethyl)thiazole <=> Thiamin monophosphate. 4-Amino-5-hydroxymethyl-2-methylpyrimidine diphosphate + 4-Methyl-5-(2-phosphooxyethyl)thiazole <=> Diphosphate + Thiamin monophosphate (R03223, EC 2.5.1.3). Catalysed by thiamine-phosphate pyrophosphorylase: CHITON_1448; hydroxymethylpyrimidine kinase / phosphomethylpyrimidine kinase / thiamine-phosphate diphosphorylase: CHITON_1447.

## C10-C20 isoprenoid biosynthesis, bacteria (module M00364, complete in this genome)
Step 1: Dimethylallyl diphosphate + Isopentenyl diphosphate <=> Geranyl diphosphate. Dimethylallyl diphosphate + Isopentenyl diphosphate <=> Diphosphate + Geranyl diphosphate (R01658, EC 2.5.1.1). Catalysed by geranylgeranyl diphosphate synthase, type I: CHITON_0753.
Step 2: Geranyl diphosphate + Isopentenyl diphosphate <=> trans,trans-Farnesyl diphosphate. Geranyl diphosphate + Isopentenyl diphosphate <=> Diphosphate + trans,trans-Farnesyl diphosphate (R02003, EC 2.5.1.10). Catalysed by geranylgeranyl diphosphate synthase, type I: CHITON_0753.
Step 3: trans,trans-Farnesyl diphosphate + Isopentenyl diphosphate <=> Geranylgeranyl diphosphate. trans,trans-Farnesyl diphosphate + Isopentenyl diphosphate <=> Diphosphate + Geranylgeranyl diphosphate (R02061, EC 2.5.1.29). Catalysed by geranylgeranyl diphosphate synthase, type I: CHITON_0753.

## Arginine biosynthesis, ornithine => arginine (module M00844, complete in this genome)
Step 1: Carbamoyl phosphate + L-Ornithine <=> L-Citrulline. Carbamoyl phosphate + L-Ornithine <=> Orthophosphate + L-Citrulline (R01398, EC 2.1.3.3). Catalysed by ornithine carbamoyltransferase: CHITON_1120.
Step 2: L-Citrulline + L-Aspartate <=> N-(L-Arginino)succinate. ATP + L-Citrulline + L-Aspartate <=> AMP + Diphosphate + N-(L-Arginino)succinate (R01954, EC 6.3.4.5). Catalysed by argininosuccinate synthase: CHITON_0426.
Step 3: N-(L-Arginino)succinate <=> L-Arginine + Fumarate. N-(L-Arginino)succinate <=> Fumarate + L-Arginine (R01086, EC 4.3.2.1). Catalysed by argininosuccinate lyase: CHITON_0427.

## GDP-Man biosynthesis, Fru-6P => GDP-Man (module M01000, complete in this genome)
Step 1: D-Fructose 6-phosphate <=> D-Mannose 6-phosphate. D-Mannose 6-phosphate <=> D-Fructose 6-phosphate (R00772, EC 5.3.1.8). Catalysed by mannose-1-phosphate guanylyltransferase / mannose-6-phosphate isomerase: CHITON_0967.
Step 2: D-Mannose 6-phosphate <=> D-Mannose 1-phosphate (R01818, EC 5.4.2.8). Catalysed by phosphomannomutase / phosphoglucomutase: CHITON_0966.
Step 3: D-Mannose 1-phosphate <=> GDP-mannose. GTP + D-Mannose 1-phosphate <=> Diphosphate + GDP-mannose (R00885, EC 2.7.7.13). Catalysed by mannose-1-phosphate guanylyltransferase: CHITON_0999; mannose-1-phosphate guanylyltransferase / mannose-6-phosphate isomerase: CHITON_0967.

## UDP-ManNAcA biosynthesis, UDP-GlcNAc => UDP-ManNAcA (module M01014, complete in this genome)
Step 1: UDP-N-acetyl-alpha-D-glucosamine <=> UDP-N-acetyl-D-mannosamine (R00420, EC 5.1.3.14). Catalysed by UDP-N-acetylglucosamine 2-epimerase (non-hydrolysing): CHITON_1853.
Step 2: UDP-N-acetyl-D-mannosamine <=> UDP-N-acetyl-D-mannosaminouronate. UDP-N-acetyl-D-mannosamine + 2 NAD+ + H2O <=> UDP-N-acetyl-D-mannosaminouronate + 2 NADH + 2 H+ (R03317, EC 1.1.1.336). Catalysed by UDP-N-acetyl-D-mannosaminuronic acid dehydrogenase: CHITON_1854.

## Reductive pentose phosphate cycle (Calvin cycle) (module M00165, partly present)
Step 1: CO2 + D-Ribulose 1,5-bisphosphate <=> 3-Phospho-D-glycerate. D-Ribulose 1,5-bisphosphate + CO2 + H2O <=> 2 3-Phospho-D-glycerate (R00024, EC 4.1.1.39). Catalysed by ribulose-bisphosphate carboxylase large chain: CHITON_0596.
Step 2: 3-Phospho-D-glycerate <=> 3-Phospho-D-glyceroyl phosphate. Reaction R01512 (CHITON_0907), as in step 7 of module M00001.
Step 3: 3-Phospho-D-glyceroyl phosphate <=> D-Glyceraldehyde 3-phosphate. Reaction R01061 (CHITON_2116), as in step 6 of module M00001. Alternatively: Reaction R01063 (CHITON_2116), as in step 6 of module M00001.
Step 4: D-Glyceraldehyde 3-phosphate <=> Glycerone phosphate. Reaction R01015 (CHITON_0024), as in step 5 of module M00001.
Step 5: D-Glyceraldehyde 3-phosphate + Glycerone phosphate <=> D-Fructose 1,6-bisphosphate. Reaction R01068 (CHITON_1246, CHITON_0237), as in step 4 of module M00001.
Step 6: D-Fructose 1,6-bisphosphate <=> D-Fructose 6-phosphate. Reaction R00762 (CHITON_1246), as in step 8 of module M00003.
Step 7: D-Fructose 6-phosphate + D-Glyceraldehyde 3-phosphate <=> D-Erythrose 4-phosphate + D-Xylulose 5-phosphate (R01067, EC 2.2.1.1). Catalysed by transketolase: CHITON_1972, CHITON_1973.
Step 8: D-Erythrose 4-phosphate + Glycerone phosphate <=> Sedoheptulose 1,7-bisphosphate. Sedoheptulose 1,7-bisphosphate <=> Glycerone phosphate + D-Erythrose 4-phosphate (R01829, EC 4.1.2.13). Catalysed by fructose-bisphosphate aldolase, class I: CHITON_0237.
Step 9: From the product of step 7: D-Erythrose 4-phosphate + D-Fructose 6-phosphate <=> Sedoheptulose 7-phosphate + D-Glyceraldehyde 3-phosphate. Reaction R08575. No gene is listed for this step.
Step 10: From the product of step 8: Sedoheptulose 1,7-bisphosphate <=> Sedoheptulose 7-phosphate. Reaction R01845. No gene is listed for this step.
Step 11: Sedoheptulose 7-phosphate + D-Glyceraldehyde 3-phosphate <=> D-Ribose 5-phosphate + D-Xylulose 5-phosphate (R01641, EC 2.2.1.1). Catalysed by transketolase: CHITON_1972, CHITON_1973.
Step 12: D-Ribose 5-phosphate <=> D-Ribulose 5-phosphate (R01056, EC 5.3.1.6). Catalysed by ribose 5-phosphate isomerase A: CHITON_1533.
Step 13: From the product of step 11: D-Xylulose 5-phosphate <=> D-Ribulose 5-phosphate. Reaction R01529. No gene is listed for this step.
Step 14: D-Ribulose 5-phosphate <=> D-Ribulose 1,5-bisphosphate. Reaction R01523. No gene is listed for this step.

## De novo purine biosynthesis, PRPP + glutamine => IMP (module M00048, partly present)
Step 1: 5-Phospho-alpha-D-ribose 1-diphosphate + L-Glutamine <=> 5-Phosphoribosylamine. 5-Phosphoribosylamine + Diphosphate + L-Glutamate <=> L-Glutamine + 5-Phospho-alpha-D-ribose 1-diphosphate + H2O (R01072, EC 2.4.2.14). Catalysed by amidophosphoribosyltransferase: CHITON_0370.
Step 2: 5-Phosphoribosylamine <=> 5'-Phosphoribosylglycinamide. ATP + 5-Phosphoribosylamine + Glycine <=> ADP + Orthophosphate + 5'-Phosphoribosylglycinamide (R04144, EC 6.3.4.13). Catalysed by phosphoribosylamine---glycine ligase: CHITON_1150.
Step 3: 5'-Phosphoribosylglycinamide <=> 5'-Phosphoribosyl-N-formylglycinamide. Formate + ATP + 5'-Phosphoribosylglycinamide <=> ADP + Orthophosphate + 5'-Phosphoribosyl-N-formylglycinamide (R06974, EC 6.3.1.21). Catalysed by phosphoribosylglycinamide formyltransferase 2: CHITON_1145.
Step 4: 5'-Phosphoribosyl-N-formylglycinamide <=> 2-(Formamido)-N1-(5'-phosphoribosyl)acetamidine. ATP + 5'-Phosphoribosyl-N-formylglycinamide + L-Glutamine + H2O <=> ADP + Orthophosphate + 2-(Formamido)-N1-(5'-phosphoribosyl)acetamidine + L-Glutamate (R04463, EC 6.3.5.3). Catalysed by phosphoribosylformylglycinamidine synthase subunit PurS: CHITON_0419; phosphoribosylformylglycinamidine synthase subunit PurQ / glutaminase: CHITON_0420; phosphoribosylformylglycinamidine synthase subunit PurL: CHITON_0422.
Step 5: 2-(Formamido)-N1-(5'-phosphoribosyl)acetamidine <=> Aminoimidazole ribotide. ATP + 2-(Formamido)-N1-(5'-phosphoribosyl)acetamidine <=> ADP + Orthophosphate + Aminoimidazole ribotide (R04208, EC 6.3.3.1). Catalysed by phosphoribosylformylglycinamidine cyclo-ligase: CHITON_1140.
Step 6: Aminoimidazole ribotide <=> 5-Carboxyamino-1-(5-phospho-D-ribosyl)imidazole. ATP + Aminoimidazole ribotide + HCO3- <=> ADP + Orthophosphate + 5-Carboxyamino-1-(5-phospho-D-ribosyl)imidazole (R07404, EC 6.3.4.18). Catalysed by 5-(carboxyamino)imidazole ribonucleotide synthase: CHITON_1147.
Step 7: 5-Carboxyamino-1-(5-phospho-D-ribosyl)imidazole <=> 1-(5-Phospho-D-ribosyl)-5-amino-4-imidazolecarboxylate (R07405, EC 5.4.99.18). Catalysed by 5-(carboxyamino)imidazole ribonucleotide mutase: CHITON_1146.
Step 8: 1-(5-Phospho-D-ribosyl)-5-amino-4-imidazolecarboxylate <=> 1-(5'-Phosphoribosyl)-5-amino-4-(N-succinocarboxamide)-imidazole. ATP + 1-(5-Phospho-D-ribosyl)-5-amino-4-imidazolecarboxylate + L-Aspartate <=> ADP + Orthophosphate + 1-(5'-Phosphoribosyl)-5-amino-4-(N-succinocarboxamide)-imidazole (R04591, EC 6.3.2.6). Catalysed by phosphoribosylaminoimidazole-succinocarboxamide synthase: CHITON_0369.
Step 9: 1-(5'-Phosphoribosyl)-5-amino-4-(N-succinocarboxamide)-imidazole <=> 1-(5'-Phosphoribosyl)-5-amino-4-imidazolecarboxamide. 1-(5'-Phosphoribosyl)-5-amino-4-(N-succinocarboxamide)-imidazole <=> Fumarate + 1-(5'-Phosphoribosyl)-5-amino-4-imidazolecarboxamide (R04559, EC 4.3.2.2). Catalysed by adenylosuccinate lyase: CHITON_1080.
Step 10: 1-(5'-Phosphoribosyl)-5-amino-4-imidazolecarboxamide <=> 1-(5'-Phosphoribosyl)-5-formamido-4-imidazolecarboxamide. Formate + ATP + 1-(5'-Phosphoribosyl)-5-amino-4-imidazolecarboxamide <=> ADP + Orthophosphate + 1-(5'-Phosphoribosyl)-5-formamido-4-imidazolecarboxamide (R06975, EC 6.3.4.23). Catalysed by 5-formaminoimidazole-4-carboxamide-1-(beta)-D-ribofuranosyl 5'-monophosphate synthetase: CHITON_1151, CHITON_1566.
Step 11: 1-(5'-Phosphoribosyl)-5-formamido-4-imidazolecarboxamide <=> IMP. Reaction R01127. No gene is listed for this step.

## Valine/isoleucine biosynthesis, pyruvate => valine / 2-oxobutanoate => isoleucine (module M00019, partly present)
Step 1: Pyruvate <=> (S)-2-Acetolactate. (S)-2-Acetolactate + CO2 <=> 2 Pyruvate (R00226, EC 2.2.1.6). Catalysed by acetolactate synthase I/II/III large subunit: CHITON_0685; acetolactate synthase I/III small subunit: CHITON_0916.
